AGORA2 Erysipelotrichaceae nov ERR2230080: Glyoxylate and dicarboxylate metabolism
Organism: Erysipelotrichaceae nov ERR2230080
5 reactions and 6 genes.

1. Glyoxylate Oxidase (GLXO1)
   glyoxylate + H2O + NAD+ → 2 H+ + NADH + oxalate(2-)  (cytosol)
   Genes: ERR2230080.contigs.RAST.CDS.2319

2. Phosphoglycolate Phosphatase (PGLYCP), EC 3.1.3.18
   2-phosphonatoglycolate(3-) + H2O → glycolate + phosphate  (cytosol)
   Genes: ERR2230080.contigs.RAST.CDS.2561 or ERR2230080.contigs.RAST.CDS.804

3. L(+)-tartrate dehydratase (TARTD), EC 4.2.1.32
   L-tartrate → H2O + Oxaloacetate  (cytosol)
   Genes: ERR2230080.contigs.RAST.CDS.1877 or ERR2230080.contigs.RAST.CDS.1878

4. tartronate semialdehyde reductase irreversible (TRSAR)
   2-Hydroxy-3-oxopropanoate + H+ + NADH → D-glycerate + NAD+  (cytosol)
   Genes: ERR2230080.contigs.RAST.CDS.2793

5. tartronate semialdehyde reductase, NADP (TRSARry), EC 1.1.1.60
   2-Hydroxy-3-oxopropanoate + H+ + NADPH ⇌ D-glycerate + NADP+  (cytosol)
   Genes: ERR2230080.contigs.RAST.CDS.2793